Pathway: Arginine biosynthesis - Klebsiella michiganensis HKOPL1
KEGG pathway koy00220
Organism: Klebsiella michiganensis HKOPL1 (Prokaryotes > Bacteria > Enterobacteria > Klebsiella)
Derived from the reference map by orthology, which does not show that the pathway is active here.
Class: Metabolism > Amino acid metabolism

## Ornithine biosynthesis, glutamate => ornithine (module M00028, complete in this genome)
Step 1: L-Glutamate => N-Acetyl-L-glutamate. Acetyl-CoA + L-Glutamate <=> CoA + N-Acetyl-L-glutamate (R00259, EC 2.3.1.1). Catalysed by amino-acid N-acetyltransferase: J415_08135.
Step 2: N-Acetyl-L-glutamate => N-Acetyl-L-glutamate 5-phosphate. ATP + N-Acetyl-L-glutamate <=> ADP + N-Acetyl-L-glutamate 5-phosphate (R02649, EC 2.7.2.8). Catalysed by acetylglutamate kinase: J415_02370.
Step 3: N-Acetyl-L-glutamate 5-phosphate => N-Acetyl-L-glutamate 5-semialdehyde. N-Acetyl-L-glutamate 5-semialdehyde + Orthophosphate + NADP+ <=> N-Acetyl-L-glutamate 5-phosphate + NADPH + H+ (R03443, EC 1.2.1.38). Catalysed by N-acetyl-gamma-glutamyl-phosphate reductase: argC (J415_02375).
Step 4: N-Acetyl-L-glutamate 5-semialdehyde => N-Acetylornithine. N-Acetylornithine + 2-Oxoglutarate <=> N-Acetyl-L-glutamate 5-semialdehyde + L-Glutamate (R02283, EC 2.6.1.11). Catalysed by acetylornithine/N-succinyldiaminopimelate aminotransferase: argD (J415_05235).
Step 5: N-Acetylornithine => L-Ornithine. N-Acetylornithine + H2O <=> Acetate + L-Ornithine (R00669, EC 3.5.1.16). Catalysed by acetylornithine deacetylase: J415_02380, J415_18385.

## Arginine biosynthesis, ornithine => arginine (module M00844, complete in this genome)
Step 1: Carbamoyl phosphate + L-Ornithine => L-Citrulline. Carbamoyl phosphate + L-Ornithine <=> Orthophosphate + L-Citrulline (R01398, EC 2.1.3.3). Catalysed by ornithine carbamoyltransferase: J415_00445.
Step 2: L-Citrulline + L-Aspartate => N-(L-Arginino)succinate. ATP + L-Citrulline + L-Aspartate <=> AMP + Diphosphate + N-(L-Arginino)succinate (R01954, EC 6.3.4.5). Catalysed by argininosuccinate synthase: J415_06085.
Step 3: N-(L-Arginino)succinate => L-Arginine + Fumarate. N-(L-Arginino)succinate <=> Fumarate + L-Arginine (R01086, EC 4.3.2.1). Catalysed by argininosuccinate lyase: J415_02365.

## Ornithine-ammonia cycle (module M00978, partly present)
Step 1: Ammonia => L-Glutamine. ATP + L-Glutamate + Ammonia <=> ADP + Orthophosphate + L-Glutamine (R00253, EC 6.3.1.2). Catalysed by glutamine synthetase: glnA (J415_02845).
Step 2: L-Glutamine => Carbamoyl phosphate. 2 ATP + L-Glutamine + HCO3- + H2O <=> 2 ADP + Orthophosphate + L-Glutamate + Carbamoyl phosphate (R00575, EC 6.3.5.5). Catalysed by carbamoyl-phosphate synthase large subunit: carB (J415_27060); carbamoyl-phosphate synthase small subunit: J415_27065.
Step 3: Carbamoyl phosphate => L-Citrulline. Reaction R01398 (J415_00445), as in step 1 of module M00844.
Step 4: L-Citrulline => N-(L-Arginino)succinate. Reaction R01954 (J415_06085), as in step 2 of module M00844.
Step 5: N-(L-Arginino)succinate => L-Arginine. Reaction R01086 (J415_02365), as in step 3 of module M00844.
Step 6: L-Arginine => CO2 + Ammonia. Reaction R13308. No gene is listed for this step.

## Further reactions
- N-Acetyl-L-citrulline => L-Citrulline. N-Acetyl-L-citrulline + H2O <=> Acetate + L-Citrulline (R09107, EC 3.5.1.16). Catalysed by acetylornithine deacetylase: J415_02380, J415_18385.
- L-Glutamate <=> Ammonia. L-Glutamate + NAD+ + H2O <=> 2-Oxoglutarate + Ammonia + NADH + H+ (R00243, EC 1.4.1.3). Catalysed by glutamate dehydrogenase (NAD(P)+): J415_18100.
- Ammonia <=> Carbamoyl phosphate. ATP + Ammonia + HCO3- <=> ADP + Carbamoyl phosphate + H2O (R00150, EC 2.7.2.2). Catalysed by carbamate kinase: J415_14370.
- L-Glutamate <=> Ammonia. L-Glutamate + NADP+ + H2O <=> 2-Oxoglutarate + Ammonia + NADPH + H+ (R00248, EC 1.4.1.3, 1.4.1.4). Catalysed by glutamate dehydrogenase (NAD(P)+): J415_18100; glutamate dehydrogenase (NADP+): J415_19550.
- L-Glutamine => Ammonia. L-Glutamine + H2O <=> L-Glutamate + Ammonia (R00256, EC 3.5.1.2, 6.3.5.5). Catalysed by glutaminase: J415_16345, J415_22890; carbamoyl-phosphate synthase large subunit: carB; carbamoyl-phosphate synthase small subunit: J415_27065.
- Urea <=> Urea-1-carboxylate. ATP + Urea + HCO3- <=> ADP + Orthophosphate + Urea-1-carboxylate (R00774, EC 6.3.4.6). Catalysed by urea/guanidine carboxylase: J415_17325.
- Urea-1-carboxylate => CO2. Urea-1-carboxylate + H2O <=> 2 CO2 + 2 Ammonia (R00005, EC 3.5.1.54). Catalysed by allophanate hydrolase: J415_17320.
- Urea => Ammonia + HCO3-. Urea + 2 H2O <=> HCO3- + 2 Ammonia (R13420, EC 3.5.1.5). Catalysed by urease subunit alpha: ureC (J415_06670); urease subunit beta: ureB (J415_06675); urease subunit gamma: ureA (J415_06680).
- 2-Oxoglutarate => L-Glutamate. L-Alanine + 2-Oxoglutarate <=> Pyruvate + L-Glutamate (R00258, EC 2.6.1.2). Catalysed by alanine-synthesizing transaminase: J415_11220.
- 2-Oxoglutarate => L-Glutamate. L-Aspartate + 2-Oxoglutarate <=> Oxaloacetate + L-Glutamate (R00355, EC 2.6.1.1). Catalysed by aspartate aminotransferase: J415_21200; aspartate aminotransferase: J415_21490.

## Modules complete in this genome
- Ornithine biosynthesis, glutamate => ornithine (M00028)
- Arginine biosynthesis, ornithine => arginine (M00844)
